2702.458 (emmamglass/bacterialvaginosis_interactions), a genome-scale metabolic model of Gardnerella vaginalis: subsystems with one or two reactions
The model file names no subsystems; reactions are grouped by the subsystem or pathway that their identifiers have in BiGG, VMH, KEGG or MetaCyc, so a group may be only a fragment of its pathway.
Identifiers like gvg:HMPREF0421_20944 are KEGG genes, often of other species, which seem to stand in for this genome's matching genes.

enterobacterial common antigen biosynthesis
1. Udp-N-Acetyl-D-Glucosamine:Undecaprenyl-Phosphate N-Acetyl-D-Glucosamine Phosphotransferase, EC 2.7.8.33
   UDP-N-acetylglucosamine + Undecaprenylphosphate <=> UMP + Undecaprenyl diphospho N-acetyl-glucosamine  (cytosol)
   Genes: gvg:HMPREF0421_20944

Steroid hormone biosynthesis
1. Estrone 3-sulfate sulfohydrolase, EC 3.1.6.1, 3.1.6.2
   Estrone 3-sulfate + H2O => Estrone + Sulfate + H+  (cytosol)
   Genes: vir:X953_15095

Pentose and glucuronate interconversions
1. GALU, EC 2.7.7.9
   UTP + Glucose-1-phosphate <=> PPi + UDP-glucose  (cytosol)
   Genes: gvh:HMPREF9231_0746
2. 2-Dehydro-3-Deoxy-D-Pentonate Glycolaldehyde-Lyase (Pyruvate-Forming), EC 4.1.2.28
   2-Dehydro-3-deoxy-D-xylonate <=> Glycolaldehyde + Pyruvate  (cytosol)
   Genes: est:DN752_12410 or gvh:HMPREF9231_0874

Biotin metabolism
1. Biotin:CoA ligase (AMP-forming), EC 6.2.1.11, 6.3.4.10, 6.3.4.11
   BIOT + ATP => Biotinyl-5-AMP + PPi  (cytosol)
   Genes: gvh:HMPREF9231_1192 or dga:DEGR_01000
2. Biotinyl-5'-AMP:apo-[carboxylase] ligase (AMP-forming), EC 6.3.4.10, 6.3.4.11, 6.3.4.15
   Apo-[carboxylase] + Biotinyl-5-AMP <=> AMP + Holo-[carboxylase] + 2 H+  (cytosol)
   Genes: gvh:HMPREF9231_1192 or dga:DEGR_01000

D-Alanine metabolism
1. ALAR, EC 5.1.1.1
   L-Alanine <=> D-Alanine  (cytosol)
   Genes: rrs:RoseRS_2559 or gvg:HMPREF0421_20911
2. ALAALAr, EC 6.3.2.4
   ATP + 2 D-Alanine => Ala-Ala + ADP + Phosphate + H+  (cytosol)
   Genes: gvg:HMPREF0421_20313

Histidine metabolism
1. 5-Amino-2-oxopentanoate:2-oxoglutarate aminotransferase, EC 2.6.1.9
   imidazole acetol-phosphate + L-Glutamate <=> L-histidinol-phosphate + 2-Oxoglutarate  (cytosol)
   Genes: gvg:HMPREF0421_21299

Inositol phosphate metabolism
1. 1D-myo-Inositol 1-phosphate phosphohydrolase, EC 3.1.3.25
   Inositol 1-phosphate + H2O => L-Inositol + Phosphate  (cytosol)
   Genes: gvg:HMPREF0421_20796
2. 1D-myo-Inositol 4-phosphate phosphohydrolase, EC 3.1.3.25
   Inositol 4-phosphate + H2O => Phosphate + L-Inositol  (cytosol)
   Genes: gvg:HMPREF0421_20796

Aminoacyl-tRNA biosynthesis
1. Glu-Trna(Gln):L-Glutamine Amido-Ligase(Adp-Forming), EC 6.3.5.7
   Glu-tRNA(Gln) + H2O + ATP + L-Glutamine <=> Gln-tRNA(Gln) + ADP + Phosphate + L-Glutamate + H+  (cytosol)
   Genes: gvg:HMPREF0421_20064 or gvg:HMPREF0421_20063 or gvg:HMPREF0421_20065
2. Asp-tRNA(Asn):L-glutamine amido-ligase (ADP-forming), EC 6.3.5.6
   Asn-tRNA(Asn) + ADP + Phosphate + L-Glutamate + 2 H+ <=> Asp-tRNA(Asn) + H2O + ATP + L-Glutamine  (cytosol)
   Genes: gvg:HMPREF0421_20064 or gvg:HMPREF0421_20063 or gvg:HMPREF0421_20065

Cyanoamino acid metabolism
1. (R)-Prunasin beta-D-glucohydrolase, EC 3.2.1.118
   H2O + (R)-Prunasin <=> Mandelonitrile + ALPHA-D-GLUCOSE  (cytosol)
   Genes: now:GBF35_11770
2. amygdalin beta-glucosidase, EC 3.2.1.117
   (R)-Prunasin + ALPHA-D-GLUCOSE <=> (R)-Amygdalin + H2O  (cytosol)
   Genes: now:GBF35_11770

Phenylpropanoid biosynthesis
1. Beta-D-Glucosyl-2-Coumarinate Glucohydrolase, EC 3.2.1.21
   beta-D-Glucosyl-2-coumarinate + H2O <=> 2-Coumarinate + beta-D-Glucose  (cytosol)
   Genes: now:GBF35_11770

Sulfur metabolism
1. alkanesulfonate, reduced-FMN:oxygen oxidoreductase, EC 1.14.14.5
   Alkanesulfonate + O2 + FMNH2 <=> Sulfite + RCHO + H2O + FMN  (cytosol)
   Genes: pam:PANA_1376

Biosynthesis of ansamycins
1. 1-deoxy-1-imino-D-erythrose 4-phosphate synthase, EC 2.2.1.1
   Aminofructose 6-phosphate + ribose-5-phosphate <=> Iminoerythrose 4-phosphate + Sedoheptulose7-phosphate  (cytosol)
   Genes: gva:HMPREF0424_0902 or apv:Apar_0129

cyanate degradation
1. Carbonic acid hydro-lyase, EC 4.2.1.1
   H+ + H2CO3 <=> H2O + CO2  (cytosol)
   Genes: gvh:HMPREF9231_0030

superpathway of seleno-compound metabolism
1. O3-Acetyl-L-serine acetate-lyase (adding hydrogen sulfide), EC 2.5.1.47
   O-Acetyl-L-serine + Selenide <=> Selenocysteine + Acetate  (cytosol)
   Genes: pfla:Pflav_073950 or gvg:HMPREF0421_21031

Chlorocyclohexane and chlorobenzene degradation
1. Chloroacetic acid halidohydrolase, EC 3.8.1.2, 3.8.1.3
   Chloroacetic acid + H2O <=> Cl- + H+ + Glycolate  (cytosol)
   Genes: gvg:HMPREF0421_20683

Butirosin and neomycin biosynthesis
1. FMN reductase, EC 1.5.1.-, 1.5.1.29, 1.5.1.38
   NADPH + FMN + H+ <=> NADP + FMNH2  (cytosol)
   Genes: gvg:HMPREF0421_20229

S-methyl-5'-thioadenosine degradation III
1. S-Methyl-5'-Thioadenosine Amidohydrolase, EC 3.5.4.31
   H2O + H+ + 5-Methylthioadenosine <=> 5'-Deoxy-5'-methylthioinosine + NH3  (cytosol)
   Genes: tgg:A3K92_09005

N-Glycan biosynthesis
1. GDPmannose:dolichyl-phosphate O-beta-D-mannosyltransferase, EC 2.4.1.83
   Dolichyl phosphate + H+ + GDP-mannose <=> Dolichyl phosphate D-mannose + GDP  (cytosol)
   Genes: dti:Desti_4859

molybdenum cofactor biosynthesis
1. Adenylyl-Molybdopterin:Molybdate Molybdate Transferase (Amp-Forming), EC 2.10.1.1
   Molybdate + 5'-O-{[({[(5aR,8R,9aR)-2-amino-4-oxo-6-sulfanyl-7-sulfido-3,5,5a,8,9a,10-hexahydro-4H-pyrano[3,2-g]pteridin-8-yl]methoxy}phosphinato)oxy]phosphinato}adenosine + H+ <=> Mo-molybdopterin + H2O + AMP  (cytosol)
   Genes: aai:AARI_04680 or iva:Isova_2221

Limonene and pinene degradation
1. 4-isopropenyl-7-methyloxepan-2-one lactonohydrolase, EC 3.1.1.83
   (4S,7R)-4-Isopropenyl-7-methyl-2-oxo-oxepanone + H2O => (3S)-6-Hydroxy-3-isopropenyl-heptanoate + H+  (cytosol)
   Genes: lmoi:VV02_08280

Caprolactam degradation
1. epsilon-Caprolactone lactonohydrolase, EC 3.1.1.-, 3.1.1.17
   2-Oxepanone + H2O => 6-Hydroxyhexanoate + H+  (cytosol)
   Genes: lmoi:VV02_08280

Methane metabolism
1. carbon-monoxide,water:ferredoxin oxidoreductase, EC 1.2.7.4
   CO2 + 3 H+ + Reducedferredoxin <=> CO + H2O + Oxidizedferredoxin  (cytosol)
   Genes: cthm:CFE_0172
2. Fructose-Bisphosphate Aldolase, Putative, EC 4.1.2.13
   Glycerone-phosphate + Glyceraldehyde3-phosphate <=> D-fructose-1,6-bisphosphate  (cytosol)
   Genes: gvg:HMPREF0421_20056

Fatty Acid Degradation
1. Acetyl-Coa C-Acyltransferase, Putative / 3-Ketoacyl-Coa Thiolase, Putative, EC 2.3.1.9
   2 Acetyl-CoA <=> Acetoacetyl-CoA + CoA  (cytosol)
   Genes: gvh:HMPREF9231_0432
2. primary_alcohol:NAD+ oxidoreductase, EC 1.1.1.1, 1.1.1.71
   1-Alcohol + NAD <=> NADH + H+ + RCHO  (cytosol)
   Genes: gvg:HMPREF0421_20841 or gvh:HMPREF9231_0240

Fatty acid elongation
1. Acetyl-Coa C-Acyltransferase, Putative / 3-Ketoacyl-Coa Thiolase, Putative, EC 2.3.1.16, 2.3.1.9
   Butyryl-CoA + Acetyl-CoA <=> 3-Oxohexanoyl-CoA + CoA  (cytosol)
   Genes: gvh:HMPREF9231_0432

Ascorbate and aldarate metabolism
1. rxn07486, EC 2.7.1.69
   L-Ascorbate + Protein N-pros-phosphohistidine <=> L-Ascorbate 6-phosphate + Protein histidine  (cytosol)
   Genes: gvh:HMPREF9231_0676

lactose degradation II
1. 3-Ketolactose Hydrolase, EC 3.2.1.23
   3-Ketolactose + H2O <=> 3-Keto-beta-D-galactose + beta-D-Glucose  (cytosol)
   Genes: lrs:PX52LOC_03356

Styrene degradation
1. Acrylamidase, EC 3.5.1.4
   Acrylamide + H2O => Acrylate + NH3  (cytosol)
   Genes: lagg:B0E33_10030

Tryptophan metabolism
1. Indole Acetamide Hydrolase, EC 3.5.1.4
   Indole-3-acetamide + H2O => Indoleacetate + NH3  (cytosol)
   Genes: lagg:B0E33_10030
2. Acetyl-CoA:aralkylamine N-acetyltransferase, EC 2.3.1.87
   Serotonin + Acetyl-CoA => N-Acetylserotonin + CoA + H+  (cytosol)
   Genes: sff:FOB90_08355

Glycosphingolipid biosynthesis - ganglio series
1. N-Acetyl-D-galactosaminyl-(N-acetylneuraminyl)-D-galactosyl-D- glucosylceramide N-acetylhexosaminohydrolase, EC 3.2.1.52
   GM2 + H2O <=> N-Acetyl-beta-D-galactosamine + GM3  (cytosol)
   Genes: gdj:Gdia_1396 or acel:acsn021_26320

Glutathione metabolism
1. Cytosol Aminopeptidase, EC 3.4.11.1, 3.4.11.2, 3.4.11.23
   R-S-Cysteinylglycine + H2O <=> R-S-Alanine + Glycine  (cytosol)
   Genes: gvg:HMPREF0421_21190
2. L-cysteinylglycine dipeptidase, EC 3.4.11.1, 3.4.11.2, 3.4.11.23
   Cys-Gly + H2O <=> Glycine + L-Cysteine  (cytosol)
   Genes: gvg:HMPREF0421_21190

Naphthalene degradation
1. Alcohol:Nad+ Oxidoreductase, EC 1.1.1.1
   (2-Naphthyl)methanol + NAD <=> 2-Naphthaldehyde + NADH + H+  (cytosol)
   Genes: gvg:HMPREF0421_20841 or gvh:HMPREF9231_0240
2. 1-Hydroxymethylnaphthalene:Nad+ Oxidoreductase, EC 1.1.1.1
   1-Naphthalenemethanol + NAD <=> 1-Naphthaldehyde + NADH + H+  (cytosol)
   Genes: gvg:HMPREF0421_20841 or gvh:HMPREF9231_0240

Retinol metabolism
1. Retinol Dehydrogenase, EC 1.1.1.1, 1.1.1.105
   Retinol + NAD <=> Retinal + NADH + H+  (cytosol)
   Genes: gvg:HMPREF0421_20841

Synthesis and degradation of ketone bodies
1. Hydroxymethylglutaryl Coa Synthase, Mitochondrial, EC 2.3.3.10, 4.1.3.5
   H2O + Acetyl-CoA + Acetoacetyl-CoA => CoA + H+ + HMG-CoA  (cytosol)
   Genes: gvh:HMPREF9231_0430

superpathway of ergosterol biosynthesis I
1. squalene synthase, EC 2.5.1.21
   NADH-P-OR-NOP + 2 Farnesyldiphosphate <=> Supraene + NAD(P)+ + 2 PPi + H+  (cytosol)

archaetidylserine and archaetidylethanolamine biosynthesis
1. rxn45744_c
   16 Oxidized-ferredoxins + (2S)-2,3-bis{[(3R,7R,11R)-3,7,11,15-tetramethylhexadecyl]oxy}propyl phosphate <=> 2,3-Bis-O-(geranylgeranyl)glycerol 1-phosphate + 16 Reduced-ferredoxins + 16 H+  (cytosol)
2. rxn46348_c, EC 1.3.1.101
   8 NAD(P)+ + (2S)-2,3-bis{[(3R,7R,11R)-3,7,11,15-tetramethylhexadecyl]oxy}propyl phosphate <=> 8 H+ + 2,3-Bis-O-(geranylgeranyl)glycerol 1-phosphate + 8 NADH-P-OR-NOP  (cytosol)

superpathway of phospholipid biosynthesis I (bacteria)
1. Acyl-Coa:Sn-Glycerol-3-Phosphate 1-O-Acyltransferase, EC 2.3.1.15
   Glycerol-3-phosphate + strcoa <=> 1-octadecanoyl-sn-glycerol 3-phosphate + CoA  (cytosol)

L-proline biosynthesis II (from arginine)
1. L-Citrulline N5-carbamoyldihydrolase, EC 3.5.1.20
   H2O + 2 H+ + Citrulline <=> CO2 + NH3 + Ornithine  (cytosol)

pyridoxal 5'-phosphate biosynthesis II
1. Pyridoxal 5'-Phosphate Synthase (Glutamine Hydrolyzing), EC 4.3.3.6
   L-Glutamine + ribose-5-phosphate + Glyceraldehyde3-phosphate => Pyridoxal phosphate + 3 H2O + Phosphate + L-Glutamate + H+  (cytosol)

cellulose degradation I (cellulosome)
1. rxn46555_c
   Cellotetraose + 3 H2O <=> 4 D-Glucose  (cytosol)

pyoverdine I biosynthesis
1. RXN-11126
   2 N5-formyl-N5-hydroxy-L-ornithine + L-Lysine + L-Glutamate + L-Arginine + 2 L-Serine + L-Tyrosine + 2 L-Threonine + L-2,4-Diaminobutyrate <=> ferribactin + 12 H2O  (cytosol)
2. rxn42091_c
   11 ATP + L-Glutamate + L-Lysine + L-Arginine + 2 L-Serine + L-Tyrosine + 2 L-Threonine + L-2,4-Diaminobutyrate + 2 N5-formyl-N5-hydroxy-L-ornithine <=> H2O + 11 PPi + 11 AMP + 22 H+ + ferribactin  (cytosol)

hypotaurine degradation
1. rxn42436_c, EC 2.6.1.77
   Hypotaurine + Pyruvate <=> 2-sulfinoacetaldehyde + L-Alanine  (cytosol)
2. rxn44232_c
   H2O + 2-sulfinoacetaldehyde <=> Acetaldehyde + Sulfite  (cytosol)

L-methionine biosynthesis IV (archaea)
1. rxn41427_c, EC 2.8.1.m
   3 H+ + H2S + L-Aspartate4-semialdehyde + 2 Reduced-ferredoxins <=> H2O + Homocysteine + 2 Oxidized-ferredoxins  (cytosol)

Carotenoid biosynthesis
1. 4,4'-Diapophytoene:Fad Oxidoreductase, EC 1.3.8.2
   Dehydrosqualene => 4,4'-Diaponeurosporene + 6 H+  (cytosol)
2. 4,4'-Diapophytoene:Fad Oxidoreductase, EC 1.3.8.o
   3 FADH2 + 4,4'-Diaponeurosporene => 3 FAD + Dehydrosqualene  (cytosol)

fructoselysine and psicoselysine degradation
1. rxn11510, EC 2.7.1.-, 2.7.1.218
   ATP + fructoselysine <=> Fructoselysine 6-phosphate + ADP + H+  (cytosol)
2. R08125, EC 3.5.-.-
   H2O + Fructoselysine 6-phosphate <=> L-Lysine + beta-D-Glucose 6-phosphate  (cytosol)

beta-Alanine metabolism
1. L-Alanine:3-oxopropanoate aminotransferase, EC 2.6.1.18
   3-Oxopropanoate + L-Alanine <=> Pyruvate + beta-Alanine  (cytosol)

poly(ribitol phosphate) wall teichoic acid biosynthesis I (B. subtilis)
1. Udp-N-Acetyl-D-Mannosamine:N-Acetyl-Beta-D-Glucosaminyldiphosphoundecaprenol Beta-1,4-N-Acetylmannosaminyltransferase, EC 2.4.1.187
   UDP-N-acetyl-D-mannosamine + Undecaprenyl diphospho N-acetyl-glucosamine <=> N-Acetyl-beta-D-mannosaminyl-1,4-N-acetyl-D- glucosaminyldiphosphoundecaprenol + UDP  (cytosol)

indole-3-acetate degradation
1. Anthranilate Hydroxylase, EC 1.14.12.1
   O2 + 3 H+ + Anthranilate + NADH-P-OR-NOP <=> Catechol + CO2 + NH3 + NAD(P)+  (cytosol)

assimilatory sulfate reduction II
1. SULFITE-REDUCTASE-FERREDOXIN-RXN, EC 1.8.7.1
   3 H2O + H2S + 6 Oxidized-ferredoxins <=> 6 H+ + Sulfite + 6 Reduced-ferredoxins  (cytosol)

hydrogen production I
1. bifurcating [FeFe] hydrogenase, EC 1.12.1.4
   NAD + 2 H2 + 2 Oxidized-ferredoxins <=> NADH + 3 H+ + 2 Reduced-ferredoxins  (cytosol)

iron reduction and absorption
1. RXN-9458.ce
   2 Fe2+ [extracellular] <=> 2 Fe2+ [cytosol]